Path2Models BMID000000140632: Atrazine degradation
Organism: Prochlorococcus marinus (strain AS9601)
1 reaction and 3 genes.
The model assigns no subsystems; reactions are grouped by the KEGG pathway of their KEGG reaction, so a group may be only a fragment of its pathway. Arrows are two-way because the pipeline did not curate directions.

- 2 H(+) + urea + H2O <=> CO(2) + 2 NH4(+) in the intracellular. Urea amidohydrolase (EC 3.5.1.5), encoded by A9601_08931 or A9601_08941 or A9601_08951.

Genes: A9601_08931, A9601_08941, A9601_08951